One subsystem of E. coli iJR904 (bioasp/meneco-pp), a genome-scale metabolic model of an organism or community that the file does not name: 15 reactions.
The model file names no subsystems; reactions are grouped by the subsystem or pathway that their identifiers have in BiGG, VMH, KEGG or MetaCyc, so a group may be only a fragment of its pathway.

1. Homoserine O-succinyltransferase, EC 2.3.1.46
   hom-L + Succinyl-CoA -> O-Succinyl-L-homoserine + CoA  (cytosol)

2. O-succinylhomoserine lyase (L-cysteine), EC 2.5.1.48
   cys-L + O-Succinyl-L-homoserine -> Succinate + H+ + cyst-L  (cytosol)

3. Cystathionine b-lyase, EC 4.4.1.8
   cyst-L + H2O -> Pyruvate + hcys-L + Ammonium  (cytosol)

4. Homocysteine S-methyltransferase, EC 2.1.1, 2.1.1.10
   S-Adenosyl-L-methionine + hcys-L -> H+ + met-L + S-Adenosyl-L-homocysteine  (cytosol)

5. S-adenosylhomocysteine nucleosidase, EC 3.2.2.9
   S-Adenosyl-L-homocysteine + H2O -> S-Ribosyl-L-homocysteine + Adenine  (cytosol)

6. S-ribosylhomocysteine cleavage enzyme, EC 4.4.1.21
   S-Ribosyl-L-homocysteine -> 4,5-dihydroxy-2,3-pentanedione + hcys-L  (cytosol)

7. 4,5-dihydroxy-2,3-pentanedione cyclization (spontaneous)
   4,5-dihydroxy-2,3-pentanedione -> (2R,4S)-2-methyl-2,4-dihydroxydihydrofuran-3-one  (cytosol)

8. (2R,4S)-2-methyl-2,3,3,4-tetrahydroxytetrahydrofuran synthesis (spontaneous)
   H2O + (2R,4S)-2-methyl-2,4-dihydroxydihydrofuran-3-one -> (2R,4S)-2-methyl-2,3,3,4-tetrahydroxytetrahydrofuran  (cytosol)

9. Homocysteine Methyltransferase, EC 2.1.1.10
   hcys-L + S-Methyl-L-methionine -> H+ + 2 met-L  (cytosol)

10. Methionine adenosyltransferase, EC 2.5.1.6
   ATP C10H12N5O13P3 + H2O + met-L -> Diphosphate + Phosphate + S-Adenosyl-L-methionine  (cytosol)

11. Methionine oxidation (spontaneous)
   Hydrogen peroxide + met-L -> metsox-S-L + H2O  (cytosol)

12. L-methionine-S-oxide reductase, EC 1.8.4.13, 1.8.4.14
   metsox-S-L + Reduced thioredoxin -> H2O + Oxidized thioredoxin + met-L  (cytosol)

13. Methionine oxidation 2 (spontaneous)
   Hydrogen peroxide + met-L -> metsox-R-L + H2O  (cytosol)

14. L-methionine-R-sulfoxide reductase, EC 1.8.4.14
   metsox-R-L + Reduced thioredoxin -> H2O + Oxidized thioredoxin + met-L  (cytosol)

15. Methionine synthase, EC 2.1.1.13
   5-Methyltetrahydrofolate + hcys-L -> H+ + 5,6,7,8-Tetrahydrofolate + met-L  (cytosol)

Subsystem: Methionine Metabolism